AGORA2 Staphylococcus aureus subsp aureus 58 424: Pyrimidine synthesis
Organism: Staphylococcus aureus subsp aureus 58 424
23 reactions and 14 genes.

1. Carbamoyl-Phosphate Synthase (Glutamine-Hydrolysing), EC 6.3.5.5
   2 ATP + L-glutamine + H2O + Bicarbonate => 2 ADP + Carbamoyl phosphate + L-glutamate + 2 H+ + phosphate  (cytosol)
   Genes: 585144.3.1120_4.peg or 585144.3.1121_1.peg
   Rhea 18636; KEGG R00575; MetaNetX MNXR96485

2. aspartate carbamoyltransferase, EC 2.1.3.2
   L-aspartate + Carbamoyl phosphate => N-Carbamoyl-L-aspartate + H+ + phosphate  (cytosol)
   Genes: 585144.3.1118_5.peg
   Rhea 20016; KEGG R01397; MetaNetX MNXR96080

3. Dihydroorotase, EC 3.5.2.3
   (S)-dihydroorotate + H2O <=> N-Carbamoyl-L-aspartate + H+  (cytosol)
   Genes: 585144.3.1119_6.peg
   Rhea 24299; KEGG R01993; MetaNetX MNXR97428

4. CTP Synthase (Glutamine), EC 6.3.4.2
   ATP + L-glutamine + H2O + UTP => ADP + CTP + L-glutamate + 2 H+ + phosphate  (cytosol)
   Genes: 585144.3.2697_19.peg
   Rhea 26429; KEGG R00573; MetaNetX MNXR96945

5. dihydoorotic acid dehydrogenase (quinone8), EC 1.3.5.2
   (S)-dihydroorotate + Ubiquinone-8 => Orotate + Ubiquinol-8  (cytosol)
   Genes: 585144.3.67_12.peg
   MetaNetX MNXR68704

6. Orotidine-5-phosphate pyrophosphate phosphoribosyltransferase, EC 2.4.2.10
   Orotate + 5-Phospho-alpha-D-ribose 1-diphosphate => Orotidine 5-phosphate + Diphosphate  (cytosol)
   Genes: 585144.3.1123_13.peg
   MetaNetX MNXR69599

7. Orotidine-5-Phosphate Decarboxylase, EC 4.1.1.23
   H+ + Orotidine 5-phosphate => CO2 + UMP  (cytosol)
   Genes: 585144.3.1122_14.peg
   Rhea 11599; KEGG R00965; MetaNetX MNXR102190

8. dihydroorotic acid (menaquinone-8), EC 1.3.5.2
   (S)-dihydroorotate + Menaquinone 8 => Menaquinol 8 + Orotate  (cytosol)
   Genes: 585144.3.67_12.peg
   MetaNetX MNXR26702

9. Uridine Kinase (ATP:Uridine), EC 2.7.1.213, 2.7.1.48
   ATP + Uridine => ADP + H+ + UMP  (cytosol)
   Genes: SCAG_RS15995
   KEGG R00964; MetaNetX MNXR105162

10. cytidine kinase (dCTP:Cytidine), EC 2.7.1.48
   Cytidine + dCTP => CMP + dCDP + H+  (cytosol)
   Genes: SCAG_RS15995
   MetaNetX MNXR73903

11. cytidine kinase (dUTP:Cytidine), EC 2.7.1.48
   Cytidine + dUTP => CMP + dUDP + H+  (cytosol)
   Genes: SCAG_RS15995
   MetaNetX MNXR73904

12. cytidine kinase (dATP:Cytidine), EC 2.7.1.48
   Cytidine + dATP => CMP + dADP + H+  (cytosol)
   Genes: SCAG_RS15995
   MetaNetX MNXR59265

13. cytidine kinase (dGTP:Cytidine), EC 2.7.1.48
   Cytidine + dGTP => CMP + dGDP + H+  (cytosol)
   Genes: SCAG_RS15995
   MetaNetX MNXR73843

14. cytidine kinase (dTTP:Cytidine), EC 2.7.1.48
   Cytidine + dTTP => CMP + dTDP + H+  (cytosol)
   Genes: SCAG_RS15995
   MetaNetX MNXR73844

15. uridine kinase (GTP:Uridine), EC 2.7.1.48
   GTP + Uridine => GDP + H+ + UMP  (cytosol)
   Genes: SCAG_RS15995
   KEGG R00968; MetaNetX MNXR105163

16. uridine kinase (ITP:Uridine), EC 2.7.1.48
   ITP(3-) + Uridine => H+ + IDP(3-) + UMP  (cytosol)
   Genes: SCAG_RS15995
   KEGG R00970; MetaNetX MNXR105164

17. uridine kinase (UTP:Uridine), EC 2.7.1.48
   Uridine + UTP => H+ + UDP + UMP  (cytosol)
   Genes: SCAG_RS15995
   MetaNetX MNXR73712

18. uridine kinase (dCTP:Uridine), EC 2.7.1.48
   dCTP + Uridine => dCDP + H+ + UMP  (cytosol)
   Genes: SCAG_RS15995
   MetaNetX MNXR73895

19. uridine kinase (dUTP:Uridine), EC 2.7.1.48
   dUTP + Uridine => dUDP + H+ + UMP  (cytosol)
   Genes: SCAG_RS15995
   MetaNetX MNXR73896

20. uridine kinase (dATP:Uridine), EC 2.7.1.48
   dATP + Uridine => dADP + H+ + UMP  (cytosol)
   Genes: SCAG_RS15995
   MetaNetX MNXR59266

21. uridine kinase (dGTP:Uridine), EC 2.7.1.48
   dGTP + Uridine => dGDP + H+ + UMP  (cytosol)
   Genes: SCAG_RS15995
   MetaNetX MNXR73814

22. uridine kinase (dTTP:Uridine), EC 2.7.1.48
   dTTP + Uridine => dTDP + H+ + UMP  (cytosol)
   Genes: SCAG_RS15995
   MetaNetX MNXR73845

23. yUMP synthetase, EC 4.2.1.70
   alpha-D-Ribose 5-phosphate + uracil <=> H2O + Pseudouridine 5-phosphate  (cytosol)
   Genes: (SCAG_RS06180 and SCAG_RS14010) or (SCAG_RS15430 and unknown gene and SCAG_RS13650 and unknown genes and SCAG_RS16670)
   MetaNetX MNXR70083

Genes: 585144.3.1118_5.peg, 585144.3.1120_4.peg, 585144.3.1121_1.peg, 585144.3.2697_19.peg, 585144.3.67_12.peg, 585144.3.1119_6.peg, 585144.3.1122_14.peg, 585144.3.1123_13.peg, SCAG_RS15995, SCAG_RS06180, SCAG_RS14010, SCAG_RS15430, SCAG_RS13650, SCAG_RS16670